Biosynthesis of secondary metabolites - Marinobacter alkaliphilus (part 2 of 3)
KEGG pathway mall01110
Organism: Marinobacter alkaliphilus (Prokaryotes > Bacteria > other Gammaproteobacteria > Marinobacter)
Genes are placed on KEGG's reference pathway by orthology. The organism may not use every step.

Petrobactin biosynthesis, spermidine => petrobactin (module M01060, partly present)
(6) N8,N'8-Citryl-bis(spermidine) => N1-(3,4-Dihydroxybenzoyl)-N8,N'8-citryl-bis(spermidine). N8,N'8-Citryl-bis(spermidine) + 3,4-Dihydroxybenzoyl-[aryl-carrier protein] <=> N1-(3,4-Dihydroxybenzoyl)-N8,N'8-citryl-bis(spermidine) + Aryl-carrier protein (R12600). Catalysed by petrobactin synthase: PBN92_17855.
(7) From the product of step 4: N-Citryl-spermidine + 3,4-Dihydroxybenzoyl-[aryl-carrier protein] => N1-(3,4-Dihydroxybenzoyl)-N8-citryl spermidine. N-Citryl-spermidine + 3,4-Dihydroxybenzoyl-[aryl-carrier protein] <=> N1-(3,4-Dihydroxybenzoyl)-N8-citryl spermidine + Aryl-carrier protein (R12597). Catalysed by petrobactin synthase: PBN92_17855.
(8) N1-(3,4-Dihydroxybenzoyl)-N8-citryl spermidine => N1-(3,4-Dihydroxybenzoyl)-N8,N'8-citryl-bis(spermidine). N1-(3,4-Dihydroxybenzoyl)-N8-citryl spermidine + Spermidine + ATP <=> N1-(3,4-Dihydroxybenzoyl)-N8,N'8-citryl-bis(spermidine) + AMP + Diphosphate (R12599, EC 6.3.2.-). Catalysed by 3,4-dihydroxybenzoyl-citryl-spermidine/N-citryl-spermidine--spermidine ligase: PBN92_17840.
(9) N1-(3,4-Dihydroxybenzoyl)-N8,N'8-citryl-bis(spermidine) => Petrobactin. N1-(3,4-Dihydroxybenzoyl)-N8,N'8-citryl-bis(spermidine) + 3,4-Dihydroxybenzoyl-[aryl-carrier protein] <=> Petrobactin + Aryl-carrier protein (R12601). Catalysed by petrobactin synthase: PBN92_17855.

Glyoxylate cycle (module M00012, partly present)
(1) Acetyl-CoA + Oxaloacetate <=> Citrate. Citrate + CoA <=> Acetyl-CoA + H2O + Oxaloacetate (R00351, EC 2.3.3.1, 2.3.3.5). Catalysed by citrate synthase: gltA (PBN92_10865); 2-methylcitrate synthase: prpC (PBN92_09120).
(2) Citrate <=> cis-Aconitate. Citrate <=> cis-Aconitate + H2O (R01325, EC 4.2.1.3). Catalysed by aconitate hydratase: acnA (PBN92_18595); aconitate hydratase 2 / 2-methylisocitrate dehydratase: PBN92_08085.
(3) cis-Aconitate <=> Isocitrate. Isocitrate <=> cis-Aconitate + H2O (R01900, EC 4.2.1.3). Catalysed by aconitate hydratase: acnA; aconitate hydratase 2 / 2-methylisocitrate dehydratase: PBN92_08085.
(4) Isocitrate <=> Glyoxylate. Isocitrate <=> Succinate + Glyoxylate (R00479, EC 4.1.3.1). Catalysed by isocitrate/methylisocitrate lyase: PBN92_17535.
(5) Acetyl-CoA + Glyoxylate <=> (S)-Malate. (S)-Malate + CoA <=> Acetyl-CoA + H2O + Glyoxylate (R00472, EC 2.3.3.9). Catalysed by malate synthase: PBN92_08145.
(6) (S)-Malate <=> Oxaloacetate. Reaction R00342. No gene is listed for this step.

Pantothenate biosynthesis, valine/L-aspartate => pantothenate (module M00119, partly present)
(1) L-Valine <=> 3-Methyl-2-oxobutanoic acid. Reaction R01214 (PBN92_03435), as in step 5 of module M00019.
(2) 3-Methyl-2-oxobutanoic acid <=> 2-Dehydropantoate. 5,10-Methylenetetrahydrofolate + 3-Methyl-2-oxobutanoic acid + H2O <=> Tetrahydrofolate + 2-Dehydropantoate (R01226, EC 2.1.2.11). Catalysed by 3-methyl-2-oxobutanoate hydroxymethyltransferase: panB (PBN92_02790).
(3) 2-Dehydropantoate <=> (R)-Pantoate. (R)-Pantoate + NADP+ <=> 2-Dehydropantoate + NADPH + H+ (R02472, EC 1.1.1.169). Catalysed by 2-dehydropantoate 2-reductase: PBN92_01705, PBN92_11845.
(4) New starting compound: L-Aspartate <=> beta-Alanine. L-Aspartate <=> beta-Alanine + CO2 (R00489, EC 4.1.1.15). Catalysed by glutamate decarboxylase: panP (PBN92_18140).
(5) (R)-Pantoate + beta-Alanine <=> Pantothenate. ATP + (R)-Pantoate + beta-Alanine <=> AMP + Diphosphate + Pantothenate (R02473, EC 6.3.2.1). Catalysed by pantoate--beta-alanine ligase: panC (PBN92_02785).

Ornithine-ammonia cycle (module M00978, partly present)
(1) Ammonia <=> L-Glutamine. ATP + L-Glutamate + Ammonia <=> ADP + Orthophosphate + L-Glutamine (R00253, EC 6.3.1.2). Catalysed by glutamine synthetase: glnA (PBN92_03390), glnT (PBN92_17085).
(2) L-Glutamine <=> Carbamoyl phosphate. 2 ATP + L-Glutamine + HCO3- + H2O <=> 2 ADP + Orthophosphate + L-Glutamate + Carbamoyl phosphate (R00575, EC 6.3.5.5). Catalysed by carbamoyl-phosphate synthase large subunit: carB (PBN92_16840); carbamoyl-phosphate synthase small subunit: carA (PBN92_16845).
(3) Carbamoyl phosphate <=> L-Citrulline. Carbamoyl phosphate + L-Ornithine <=> Orthophosphate + L-Citrulline (R01398, EC 2.1.3.3). Catalysed by ornithine carbamoyltransferase: argF (PBN92_04770).
(4) L-Citrulline <=> N-(L-Arginino)succinate. ATP + L-Citrulline + L-Aspartate <=> AMP + Diphosphate + N-(L-Arginino)succinate (R01954, EC 6.3.4.5). Catalysed by argininosuccinate synthase: PBN92_12885.
(5) N-(L-Arginino)succinate <=> L-Arginine. N-(L-Arginino)succinate <=> Fumarate + L-Arginine (R01086, EC 4.3.2.1). Catalysed by argininosuccinate lyase: argH (PBN92_02355).
(6) L-Arginine <=> CO2 + Ammonia. Reaction R13308. No gene is listed for this step.

C10-C20 isoprenoid biosynthesis, bacteria (module M00364, partly present)
(1) Dimethylallyl diphosphate + Isopentenyl diphosphate <=> Geranyl diphosphate. Dimethylallyl diphosphate + Isopentenyl diphosphate <=> Diphosphate + Geranyl diphosphate (R01658, EC 2.5.1.1). Catalysed by geranylgeranyl diphosphate synthase, type II: ispA (PBN92_04200).
(2) Geranyl diphosphate + Isopentenyl diphosphate <=> trans,trans-Farnesyl diphosphate. Geranyl diphosphate + Isopentenyl diphosphate <=> Diphosphate + trans,trans-Farnesyl diphosphate (R02003, EC 2.5.1.10). Catalysed by geranylgeranyl diphosphate synthase, type II: ispA.
(3) trans,trans-Farnesyl diphosphate + Isopentenyl diphosphate <=> Geranylgeranyl diphosphate. trans,trans-Farnesyl diphosphate + Isopentenyl diphosphate <=> Diphosphate + Geranylgeranyl diphosphate (R02061, EC 2.5.1.29). Catalysed by geranylgeranyl diphosphate synthase, type II: ispA.

Trehalose biosynthesis, D-glucose-1P => trehalose (module M00565, partly present)
(1) D-Glucose 1-phosphate <=> ADP-glucose. ATP + D-Glucose 1-phosphate <=> Diphosphate + ADP-glucose (R00948, EC 2.7.7.27). Catalysed by glucose-1-phosphate adenylyltransferase: glgC (PBN92_10130).
(2) ADP-glucose <=> Amylose. ADP-glucose + Amylose <=> ADP + Amylose (R02421, EC 2.4.1.21). Catalysed by starch synthase: glgA (PBN92_10120).
(3) Amylose <=> Starch (R02110, EC 2.4.1.18). Catalysed by 1,4-alpha-glucan branching enzyme: glgB (PBN92_10125).
(4) Starch <=> Maltodextrin. Reaction R11261. No gene is listed for this step.
(5) Maltodextrin <=> 1-alpha-D-[(1->4)-alpha-D-Glucosyl](n-1)-alpha-D-glucopyranoside. Reaction R01824. No gene is listed for this step.
(6) 1-alpha-D-[(1->4)-alpha-D-Glucosyl](n-1)-alpha-D-glucopyranoside <=> alpha,alpha-Trehalose. Reaction R11256. No gene is listed for this step.

Tyrosine biosynthesis, chorismate => arogenate => tyrosine (module M00040, partly present)
(1) Chorismate <=> Prephenate (R01715, EC 5.4.99.5). Catalysed by chorismate mutase / prephenate dehydratase: pheA (PBN92_11515).
(2) Prephenate <=> L-Arogenate. Reaction R01731. No gene is listed for this step.
(3) L-Arogenate <=> L-Tyrosine. L-Arogenate + NAD+ <=> L-Tyrosine + CO2 + NADH + H+ (R00732, EC 1.3.1.43). Catalysed by cyclohexadieny/prephenate dehydrogenase / 3-phosphoshikimate 1-carboxyvinyltransferase: PBN92_11505.

Further reactions
  3-Oxo-OPC8-CoA <=> OPC6-CoA. OPC6-CoA + Acetyl-CoA <=> CoA + 3-Oxo-OPC8-CoA (R07891, EC 2.3.1.16). Catalysed by acetyl-CoA acyltransferase: fadA (PBN92_10880).
  3-Oxo-OPC6-CoA <=> OPC4-CoA. OPC4-CoA + Acetyl-CoA <=> CoA + 3-Oxo-OPC6-CoA (R07895, EC 2.3.1.16). Catalysed by acetyl-CoA acyltransferase: fadA.
  3-Oxo-OPC4-CoA <=> (+)-7-Isojasmonic acid CoA. (+)-7-Isojasmonic acid CoA + Acetyl-CoA <=> CoA + 3-Oxo-OPC4-CoA (R07899, EC 2.3.1.16). Catalysed by acetyl-CoA acyltransferase: fadA.
  Acetyl-CoA <=> Acetoacetyl-CoA. 2 Acetyl-CoA <=> CoA + Acetoacetyl-CoA (R00238, EC 2.3.1.16, 2.3.1.9). Catalysed by acetyl-CoA C-acetyltransferase: PBN92_05905, PBN92_06475, PBN92_12250, PBN92_13485, PBN92_16225; acetyl-CoA acyltransferase: fadA.
  trans-Anhydromevalonate 5-phosphate <=> Isopentenyl phosphate. trans-Anhydromevalonate 5-phosphate <=> Isopentenyl phosphate + CO2 (R12895, EC 4.1.1.126). Catalysed by flavin prenyltransferase: PBN92_04385.
  1,4-Dihydroxy-2-naphthoyl-CoA <=> 1,4-Dihydroxy-2-naphthoate. 1,4-Dihydroxy-2-naphthoyl-CoA + H2O <=> 1,4-Dihydroxy-2-naphthoate + CoA (R07262, EC 3.1.2.28). Catalysed by 1,4-dihydroxy-2-naphthoyl-CoA hydrolase: PBN92_01320.
  2-Phosphoglycolate <=> Glycolate. 2-Phosphoglycolate + H2O <=> Glycolate + Orthophosphate (R01334, EC 3.1.3.18). Catalysed by phosphoglycolate phosphatase: PBN92_08010, PBN92_15715, PBN92_17805.
  Glycolate + Oxygen <=> Glyoxylate + Hydrogen peroxide (R00475, EC 1.1.3.15). Catalysed by glycolate dehydrogenase FAD-linked subunit: PBN92_16550; glycolate dehydrogenase FAD-binding subunit: glcE (PBN92_16545); glycolate dehydrogenase iron-sulfur subunit: glcF (PBN92_16540).
  Glycine <=> L-Serine. 5,10-Methylenetetrahydrofolate + Glycine + H2O <=> Tetrahydrofolate + L-Serine (R00945, EC 2.1.2.1). Catalysed by glycine hydroxymethyltransferase: PBN92_03740.
  Hydroxypyruvate <=> D-Glycerate. D-Glycerate + NAD+ <=> Hydroxypyruvate + NADH + H+ (R01388, EC 1.1.1.29). Catalysed by glycerate dehydrogenase: PBN92_15355.
  Glycine <=> Ammonia. Glycine + Tetrahydrofolate + NAD+ <=> 5,10-Methylenetetrahydrofolate + Ammonia + CO2 + NADH + H+ (R01221, EC 1.4.1.27). Catalysed by dihydrolipoyl dehydrogenase: lpdA (PBN92_10830), PBN92_17650; glycine cleavage system H protein: gcvH (PBN92_03595).
  1,4-Dihydroxy-2-naphthoate + all-trans-Polyprenyl diphosphate <=> Demethylmenaquinol. all-trans-Polyprenyl diphosphate + 1,4-Dihydroxy-2-naphthoate <=> Demethylmenaquinol + Diphosphate + CO2 (R10757, EC 2.5.1.74). Catalysed by 1,4-dihydroxy-2-naphthoate polyprenyltransferase: PBN92_19305.
  Demethylmenaquinol <=> Menaquinol. Demethylmenaquinol + S-Adenosyl-L-methionine <=> Menaquinol + S-Adenosyl-L-homocysteine (R09736, EC 2.1.1.163). Catalysed by demethylmenaquinone methyltransferase / 2-methoxy-6-polyprenyl-1,4-benzoquinol methylase: ubiE.
  D-Mannose 6-phosphate <=> D-Mannose 1-phosphate (R01818, EC 5.4.2.8). Catalysed by phosphomannomutase: PBN92_02135; phosphomannomutase / phosphoglucomutase: PBN92_18030.
  D-Mannose 1-phosphate <=> GDP-mannose. GTP + D-Mannose 1-phosphate <=> Diphosphate + GDP-mannose (R00885, EC 2.7.7.13). Catalysed by mannose-1-phosphate guanylyltransferase: PBN92_03525.
  Uroporphyrinogen III <=> Precorrin 2. 2 S-Adenosyl-L-methionine + Uroporphyrinogen III <=> 2 S-Adenosyl-L-homocysteine + Precorrin 2 (R03194, EC 2.1.1.107). Catalysed by uroporphyrin-III C-methyltransferase: cobA (PBN92_09655); uroporphyrin-III C-methyltransferase: PBN92_02330.
  Anthraniloyl-CoA <=> 2-Methylquinolin-4-ol. Anthraniloyl-CoA + 2 Malonyl-CoA <=> 2-Methylquinolin-4-ol + 3 CO2 + 3 CoA (R12049, EC 2.3.1.-). Catalysed by acyl carrier protein: acpP (PBN92_08050).
  Indoleglycerol phosphate <=> Indole. Indoleglycerol phosphate <=> Indole + D-Glyceraldehyde 3-phosphate (R02340, EC 4.2.1.20). Catalysed by tryptophan synthase alpha chain: trpA; tryptophan synthase beta chain: trpB.
  L-Methionine <=> S-Adenosyl-L-methionine. Orthophosphate + Diphosphate + S-Adenosyl-L-methionine <=> ATP + L-Methionine + H2O (R00177, EC 2.5.1.6). Catalysed by S-adenosylmethionine synthetase: metK (PBN92_15275).
  L-Serine <=> O-Acetyl-L-serine. L-Serine + Acetyl-CoA <=> O-Acetyl-L-serine + CoA (R00586, EC 2.3.1.30). Catalysed by serine O-acetyltransferase: cysE (PBN92_11015).
  dTDP-4-dehydro-beta-L-rhamnose <=> dTDP-L-rhamnose. dTDP-L-rhamnose + NADP+ <=> dTDP-4-dehydro-beta-L-rhamnose + NADPH + H+ (R02777, EC 1.1.1.133). Catalysed by dTDP-4-dehydrorhamnose reductase: PBN92_04455.
  Prephenate <=> Phenylpyruvate. Prephenate <=> Phenylpyruvate + H2O + CO2 (R01373, EC 4.2.1.51). Catalysed by chorismate mutase / prephenate dehydratase: pheA.
  Phenylpyruvate <=> L-Phenylalanine. L-Phenylalanine + 2-Oxoglutarate <=> Phenylpyruvate + L-Glutamate (R00694, EC 2.6.1.1, 2.6.1.9). Catalysed by aspartate aminotransferase: PBN92_11465, PBN92_17725; histidinol-phosphate aminotransferase: hisC.
  Siroheme <=> 12,18-Didecarboxysiroheme. Siroheme <=> 12,18-Didecarboxysiroheme + 2 CO2 (R12000, EC 4.1.1.111). Catalysed by siroheme decarboxylase: PBN92_16030, PBN92_16035, PBN92_16040, PBN92_16045.
  L-Arogenate <=> L-Phenylalanine. L-Arogenate <=> L-Phenylalanine + H2O + CO2 (R00691, EC 4.2.1.51). Catalysed by chorismate mutase / prephenate dehydratase: pheA.
  L-Glutamate + L-Cysteine => gamma-L-Glutamyl-L-cysteine. ATP + L-Glutamate + L-Cysteine <=> ADP + Orthophosphate + gamma-L-Glutamyl-L-cysteine (R00894, EC 6.3.2.2). Catalysed by glutamate---cysteine ligase: gshA (PBN92_02235).
  trans,trans-Farnesyl diphosphate <=> di-trans,poly-cis-Undecaprenyl diphosphate. trans,trans-Farnesyl diphosphate + 8 Isopentenyl diphosphate <=> di-trans,poly-cis-Undecaprenyl diphosphate + 8 Diphosphate (R06447, EC 2.5.1.31). Catalysed by undecaprenyl diphosphate synthase: uppS (PBN92_12710).
  trans,trans-Farnesyl diphosphate <=> all-trans-Octaprenyl diphosphate. trans,trans-Farnesyl diphosphate + 5 Isopentenyl diphosphate <=> all-trans-Octaprenyl diphosphate + 5 Diphosphate (R09248, EC 2.5.1.90). Catalysed by octaprenyl-diphosphate synthase: PBN92_03805.
  Acyl-carrier protein + Malonyl-CoA <=> Malonyl-[acyl-carrier protein]. Malonyl-CoA + Acyl-carrier protein <=> CoA + Malonyl-[acyl-carrier protein] (R01626, EC 2.3.1.39). Catalysed by [acyl-carrier-protein] S-malonyltransferase: fabD (PBN92_08040).
  Acetyl-CoA <=> Malonyl-CoA. ATP + Acetyl-CoA + HCO3- <=> ADP + Orthophosphate + Malonyl-CoA (R00742, EC 6.4.1.2). Catalysed by acetyl-CoA carboxylase, biotin carboxylase subunit: accC (PBN92_17420); acetyl-CoA carboxylase carboxyl transferase subunit alpha: accA (PBN92_12050); acetyl-CoA carboxylase carboxyl transferase subunit beta: accD (PBN92_09605); acetyl-CoA carboxylase biotin carboxyl carrier protein: accB (PBN92_17415).
  Acetaldehyde <=> Acetate. Acetaldehyde + NAD+ + H2O <=> Acetate + NADH + H+ (R00710, EC 1.2.1.3). Catalysed by aldehyde dehydrogenase (NAD+): PBN92_01950.
  Acetate <=> Acetyl-CoA. ATP + Acetate + CoA <=> AMP + Diphosphate + Acetyl-CoA (R00235, EC 6.2.1.1). Catalysed by acetyl-CoA synthetase: acs (PBN92_05065), PBN92_05720.
  Propanoyl-CoA + Acetyl-CoA <=> 2-Methylacetoacetyl-CoA. Propanoyl-CoA + Acetyl-CoA <=> CoA + 2-Methylacetoacetyl-CoA (R00927, EC 2.3.1.16). Catalysed by acetyl-CoA acyltransferase: fadA.
  Acetaldehyde <=> Acetate. Acetaldehyde + NADP+ + H2O <=> Acetate + NADPH + H+ (R00711, EC 1.2.1.-). Catalysed by aldehyde dehydrogenase: PBN92_17055.
  Malonyl-CoA <=> Dodecanoyl-[acyl-carrier protein]. Malonyl-CoA + Acetyl-CoA <=> Dodecanoyl-[acyl-carrier protein] (R11671). Catalysed by 3-oxoacyl-[acyl-carrier protein] reductase: PBN92_06375, PBN92_06470, fabG (PBN92_08045), fabG (PBN92_14570); enoyl-[acyl-carrier protein] reductase I: PBN92_09675; [acyl-carrier-protein] S-malonyltransferase: fabD.
  4-Hydroxybenzoyl-CoA <=> 4-Hydroxybenzoate. 4-Hydroxybenzoyl-CoA + H2O <=> 4-Hydroxybenzoate + CoA (R01301, EC 3.1.2.23). Catalysed by 4-hydroxybenzoyl-CoA thioesterase: ybgC (PBN92_08860).
  L-Aspartate <=> Oxaloacetate. L-Aspartate + 2-Oxoglutarate <=> Oxaloacetate + L-Glutamate (R00355, EC 2.6.1.1). Catalysed by aspartate aminotransferase: PBN92_11465, PBN92_17725.
  Oxaloacetate <=> Phosphoenolpyruvate. ATP + Oxaloacetate <=> ADP + Phosphoenolpyruvate + CO2 (R00341, EC 4.1.1.49). Catalysed by phosphoenolpyruvate carboxykinase (ATP): PBN92_18980.
  Pyruvate <=> Phosphoenolpyruvate. ATP + Pyruvate + H2O <=> AMP + Phosphoenolpyruvate + Orthophosphate (R00199, EC 2.7.9.2). Catalysed by pyruvate, water dikinase: ppsA (PBN92_07965).
  Pyruvate <=> Phosphoenolpyruvate. ATP + Pyruvate <=> ADP + Phosphoenolpyruvate (R00200, EC 2.7.1.40). Catalysed by pyruvate kinase: pyk (PBN92_08240).
  Pyruvate <=> Acetyl-CoA. Pyruvate + CoA + NAD+ <=> Acetyl-CoA + CO2 + NADH + H+ (R00209, EC 1.2.1.104). Catalysed by pyruvate dehydrogenase E1 component: aceE (PBN92_16665); dihydrolipoyl dehydrogenase: lpdA, PBN92_17650; pyruvate dehydrogenase E2 component (dihydrolipoyllysine-residue acetyltransferase): aceF (PBN92_16660).
  Pyruvate <=> Acetyl-CoA. 2 Reduced ferredoxin + Acetyl-CoA + CO2 + 2 H+ <=> 2 Oxidized ferredoxin + Pyruvate + CoA (R01196, EC 1.2.7.1). Catalysed by pyruvate-ferredoxin/flavodoxin oxidoreductase: nifJ (PBN92_18375).
  4-Coumarate <=> 4-Hydroxystyrene. 4-Coumarate <=> 4-Hydroxystyrene + CO2 (R02952, EC 4.1.1.102). Catalysed by flavin prenyltransferase: PBN92_04385.
  Sinapyl alcohol <=> Syringyl lignin (R03919, EC 1.11.1.21). Catalysed by catalase-peroxidase: katG (PBN92_11340).
  L-Tyrosine <=> 3-(4-Hydroxyphenyl)pyruvate. L-Tyrosine + 2-Oxoglutarate <=> 3-(4-Hydroxyphenyl)pyruvate + L-Glutamate (R00734, EC 2.6.1.1, 2.6.1.9). Catalysed by aspartate aminotransferase: PBN92_11465, PBN92_17725; histidinol-phosphate aminotransferase: hisC.
  Coniferyl alcohol <=> Guaiacyl lignin (R02596, EC 1.11.1.21). Catalysed by catalase-peroxidase: katG.
  4-Coumaryl alcohol <=> p-Hydroxyphenyl lignin (R04007, EC 1.11.1.21). Catalysed by catalase-peroxidase: katG.
  Dimethylallyl diphosphate <=> tRNA containing 6-isopentenyladenosine. Dimethylallyl diphosphate + tRNA adenine <=> Diphosphate + tRNA containing 6-isopentenyladenosine (R01122, EC 2.5.1.75). Catalysed by tRNA dimethylallyltransferase: miaA (PBN92_13860).
  Dimethylallyl diphosphate <=> 1-Hydroxy-2-methyl-2-butenyl 4-diphosphate. Dimethylallyl diphosphate + 2 Oxidized ferredoxin + H2O <=> 1-Hydroxy-2-methyl-2-butenyl 4-diphosphate + 2 Reduced ferredoxin + 2 H+ (R08210, EC 1.17.7.4). Catalysed by 4-hydroxy-3-methylbut-2-en-1-yl diphosphate reductase: ispH.
  Menaquinone <=> Menaquinol. Menaquinone + H+ + NADH <=> Menaquinol + NAD+ (R02964, EC 1.6.5.2). Catalysed by NAD(P)H dehydrogenase (quinone): wrbA (PBN92_12070), wrbA (PBN92_16080).
  Phylloquinol <=> Phylloquinone. Phylloquinone + NADH + H+ <=> Phylloquinol + NAD+ (R03816, EC 1.6.5.2). Catalysed by NAD(P)H dehydrogenase (quinone): wrbA.
  L-Valine <=> 3-Methyl-2-oxobutanoic acid. L-Valine + Pyruvate <=> 3-Methyl-2-oxobutanoic acid + L-Alanine (R01215, EC 2.6.1.66). Catalysed by valine--pyruvate aminotransferase: PBN92_11920; alanine-synthesizing transaminase: PBN92_08580.
  L-Valine <=> 3-Methyl-2-oxobutanoic acid. L-Valine + H2O + NAD+ <=> 3-Methyl-2-oxobutanoic acid + Ammonia + NADH + H+ (R01434, EC 1.4.1.9). Catalysed by leucine dehydrogenase: PBN92_14345.
  L-Isoleucine <=> (S)-3-Methyl-2-oxopentanoic acid. L-Isoleucine + NAD+ + H2O <=> (S)-3-Methyl-2-oxopentanoic acid + Ammonia + NADH + H+ (R02196, EC 1.4.1.9). Catalysed by leucine dehydrogenase: PBN92_14345.
  2-Oxoglutarate <=> Succinyl-CoA. 2-Oxoglutarate + CoA + NAD+ <=> Succinyl-CoA + CO2 + NADH + H+ (R08549, EC 1.2.1.105). Catalysed by 2-oxoglutarate dehydrogenase E1 component: PBN92_10840; dihydrolipoyl dehydrogenase: lpdA, PBN92_17650; 2-oxoglutarate dehydrogenase E2 component (dihydrolipoamide succinyltransferase): odhB (PBN92_10835).
  L-Glutamate <=> 2-Oxoglutarate. 2 L-Glutamate + NADP+ <=> L-Glutamine + 2-Oxoglutarate + NADPH + H+ (R00114, EC 1.4.1.13). Catalysed by glutamate synthase (NADPH) large chain: gltB (PBN92_03710); glutamate synthase (NADPH) small chain: PBN92_03715.
  L-Glutamate <=> L-Glutamyl 5-phosphate. ATP + L-Glutamate <=> ADP + L-Glutamyl 5-phosphate (R00239, EC 2.7.2.11). Catalysed by glutamate 5-kinase: proB (PBN92_03825).
  L-Glutamate <=> N-Acetyl-L-glutamate. Acetyl-CoA + L-Glutamate <=> CoA + N-Acetyl-L-glutamate (R00259, EC 2.3.1.1). Catalysed by glutamate N-acetyltransferase / amino-acid N-acetyltransferase: argJ (PBN92_04175); amino-acid N-acetyltransferase: argA (PBN92_18010).
  N-Acetyl-L-glutamate <=> N-Acetyl-L-glutamate 5-phosphate. ATP + N-Acetyl-L-glutamate <=> ADP + N-Acetyl-L-glutamate 5-phosphate (R02649, EC 2.7.2.8). Catalysed by acetylglutamate kinase: argB (PBN92_18025).
  L-Glutamate + L-Aspartate 4-semialdehyde <=> 2-Oxoglutarate + L-2,4-Diaminobutanoate (R06977, EC 2.6.1.76). Catalysed by diaminobutyrate-2-oxoglutarate transaminase: ectB (PBN92_00695).
  Uroporphyrinogen I <=> Coproporphyrinogen I. Uroporphyrinogen I <=> Coproporphyrinogen I + 4 CO2 (R04972, EC 4.1.1.37). Catalysed by uroporphyrinogen decarboxylase: hemE.
  Heme <=> Heme O. Heme + H2O + trans,trans-Farnesyl diphosphate <=> Heme O + Diphosphate (R07411, EC 2.5.1.141). Catalysed by heme o synthase: cyoE (PBN92_00335).
  Heme O <=> Heme A. Heme O + H2O + 2 Acceptor <=> Heme A + 2 Reduced acceptor (R07412, EC 1.17.99.9). Catalysed by heme a synthase: PBN92_00330.
  3-Phospho-D-glycerate <=> 3-Phospho-D-glyceroyl phosphate. ATP + 3-Phospho-D-glycerate <=> ADP + 3-Phospho-D-glyceroyl phosphate (R01512, EC 2.7.2.3). Catalysed by phosphoglycerate kinase: PBN92_15255.
  3-Phospho-D-glycerate <=> 3-Phosphonooxypyruvate. 3-Phospho-D-glycerate + NAD+ <=> 3-Phosphonooxypyruvate + NADH + H+ (R01513, EC 1.1.1.95). Catalysed by D-3-phosphoglycerate dehydrogenase / 2-oxoglutarate reductase: serA (PBN92_14100).
  L-Serine <=> Pyruvate. L-Serine <=> Pyruvate + Ammonia (R00220, EC 4.3.1.19). Catalysed by threonine dehydratase: ilvA (PBN92_17330).
  L-Serine <=> O-Phospho-L-serine. O-Phospho-L-serine + H2O <=> L-Serine + Orthophosphate (R00582, EC 3.1.3.3). Catalysed by phosphoserine phosphatase: serB (PBN92_13940); phosphoserine / homoserine phosphotransferase: thrH.
  O-Phospho-L-serine <=> 3-Phosphonooxypyruvate. O-Phospho-L-serine + 2-Oxoglutarate <=> 3-Phosphonooxypyruvate + L-Glutamate (R04173, EC 2.6.1.52). Catalysed by phosphoserine aminotransferase: serC (PBN92_11520).
  L-Cystathionine <=> L-Cysteine. L-Cystathionine + H2O <=> L-Cysteine + Ammonia + 2-Oxobutanoate (R01001, EC 4.4.1.1). Catalysed by cystathionine gamma-lyase: PBN92_07890.
  L-Cystathionine <=> L-Homocysteine. L-Cystathionine + H2O <=> L-Homocysteine + Ammonia + Pyruvate (R01286, EC 4.4.1.13). Catalysed by cysteine-S-conjugate beta-lyase: PBN92_19295.
  L-Homocysteine <=> L-Methionine. 5-Methyltetrahydrofolate + L-Homocysteine <=> Tetrahydrofolate + L-Methionine (R00946, EC 2.1.1.13). Catalysed by 5-methyltetrahydrofolate--homocysteine methyltransferase: metH (PBN92_09755).
  2-(2'-Methylthio)ethylmalic acid <=> 3-(2'-Methylthio)ethylmalic acid (R08620, EC 4.2.1.170). Catalysed by 3-isopropylmalate/(R)-2-methylmalate dehydratase large subunit: leuC.
  2-Oxo-5-methylthiopentanoic acid <=> Homomethionine. 2-Oxo-5-methylthiopentanoic acid + L-Amino acid <=> Homomethionine + 2-Oxo acid (R08622, EC 2.6.1.-). Catalysed by branched-chain amino acid aminotransferase: PBN92_03435.
  L-Homocysteine <=> L-Methionine. 5-Methyltetrahydropteroyltri-L-glutamate + L-Homocysteine <=> Tetrahydropteroyltri-L-glutamate + L-Methionine (R04405, EC 2.1.1.14). Catalysed by 5-methyltetrahydropteroyltriglutamate--homocysteine methyltransferase: metE (PBN92_03585).
  D-Glycerate <=> 2-Phospho-D-glycerate. D-Glycerate + ATP <=> 2-Phospho-D-glycerate + ADP (R08572, EC 2.7.1.165). Catalysed by glycerate 2-kinase: PBN92_06250.
  2-Phospho-D-glycerate <=> Phosphoenolpyruvate. 2-Phospho-D-glycerate <=> Phosphoenolpyruvate + H2O (R00658, EC 4.2.1.11). Catalysed by enolase 1/2/3: eno (PBN92_12030).
  2-Phospho-D-glycerate <=> 3-Phospho-D-glycerate (R01518, EC 5.4.2.12). Catalysed by 2,3-bisphosphoglycerate-independent phosphoglycerate mutase: gpmI (PBN92_16275).
  Ammonia <=> L-Glutamine. L-Glutamine + H2O <=> L-Glutamate + Ammonia (R00256, EC 6.3.5.5). Catalysed by carbamoyl-phosphate synthase large subunit: carB; carbamoyl-phosphate synthase small subunit: carA.
  Acarbose <=> Acarbose 7IV-phosphate. ATP + Acarbose <=> ADP + Acarbose 7IV-phosphate (R11184, EC 2.7.1.187). Catalysed by acarbose 7IV-phosphotransferase: PBN92_19415.
  L-Proline <=> (S)-1-Pyrroline-5-carboxylate. L-Proline + NAD+ <=> (S)-1-Pyrroline-5-carboxylate + NADH + H+ (R01248, EC 1.5.1.2). Catalysed by pyrroline-5-carboxylate reductase: proC (PBN92_02585).
  L-Proline <=> (S)-1-Pyrroline-5-carboxylate. L-Proline + NADP+ <=> (S)-1-Pyrroline-5-carboxylate + NADPH + H+ (R01251, EC 1.5.1.2). Catalysed by pyrroline-5-carboxylate reductase: proC.
  L-Proline <=> (S)-1-Pyrroline-5-carboxylate. L-Proline + Quinone <=> (S)-1-Pyrroline-5-carboxylate + Hydroquinone (R01253, EC 1.5.5.2). Catalysed by RHH-type transcriptional regulator, proline utilization regulon repressor / proline dehydrogenase / delta 1-pyrroline-5-carboxylate dehydrogenase: putA (PBN92_06270).
  ATP + Glycerol <=> ADP + sn-Glycerol 3-phosphate (R00847, EC 2.7.1.30). Catalysed by glycerol kinase: glpK (PBN92_04760).
  Links D-Glyceraldehyde and D-Glycerate. D-Glyceraldehyde + NAD+ + H2O <=> D-Glycerate + NADH + H+ (R01752, EC 1.2.1.3). Catalysed by aldehyde dehydrogenase (NAD+): PBN92_01950.
  Links Triacylglycerol and 1,2-Diacyl-sn-glycerol. Triacylglycerol + H2O <=> 1,2-Diacyl-sn-glycerol + Fatty acid (R02250, EC 3.1.1.3). Catalysed by triacylglycerol lipase: PBN92_09305, PBN92_17700; TAG lipase / steryl ester hydrolase / phospholipase A2 / LPA acyltransferase: PBN92_09440.
  CDP-diacylglycerol <=> Phosphatidylserine. CDP-diacylglycerol + L-Serine <=> CMP + Phosphatidylserine (R01800, EC 2.7.8.8). Catalysed by CDP-diacylglycerol---serine O-phosphatidyltransferase: pssA (PBN92_03955).
  Phosphatidylserine <=> Phosphatidylethanolamine. Phosphatidylserine <=> Phosphatidylethanolamine + CO2 (R02055, EC 4.1.1.65). Catalysed by phosphatidylserine decarboxylase: asd (PBN92_13910).
  Phosphatidate <=> CDP-diacylglycerol. CTP + Phosphatidate <=> Diphosphate + CDP-diacylglycerol (R01799, EC 2.7.7.41). Catalysed by phosphatidate cytidylyltransferase: PBN92_12705.
  Phosphatidate <=> 1-Acyl-sn-glycerol 3-phosphate. Phosphatidate + CoA <=> 1-Acyl-sn-glycerol 3-phosphate + Acyl-CoA (R02241, EC 2.3.1.51). Catalysed by 1-acyl-sn-glycerol-3-phosphate acyltransferase: PBN92_16955, PBN92_18625; TAG lipase / steryl ester hydrolase / phospholipase A2 / LPA acyltransferase: PBN92_09440.
